Cell wall biosynthesis in Aeromonas veronii AER39
Subsystem of AGORA2 Aeromonas veronii AER39, a genome-scale metabolic model of Aeromonas veronii AER39, version 2.01. It holds 46 reactions and 35 genes.

reaction | equation | compartment | EC | gene rule | PMID
R07384 | CMP + 2 H+ + Plasmenylethanolamine <=> 1-Alkenyl-2-acylglycerol + CDP-ethanolamine(1-) | cytosol | - | WP_005336158.1 or HMPREF1167_RS07950 | -
Ethanolamine ammonia-lyase | Ethanolamine => Acetaldehyde + Ammonium | cytosol | 4.3.1.7 | WP_005334624.1 or HMPREF1167_RS03755 | -
Ethanolamine phosphorylase | Ethanolamine + phosphate => (2-Aminoethyl)phosphonate + Hydrogen peroxide | cytosol | 4.99.1.- | WP_041202153.1 or HMPREF1167_RS01705 or HMPREF1167_RS06555 or HMPREF1167_RS19765 | -
glucosamine-1-phosphate N-acetyltransferase | Acetyl-CoA + D-Glucosamine 1-phosphate => N-Acetyl-D-glucosamine 1-phosphate + CoA + H+ | cytosol | 2.3.1.157 | 1073382.3.3182_5_4.peg | -
glutamine synthetase (uaaAgld) | ATP + Ammonium + Undecaprenyl-diphospho-N-acetylmuramoyl-(N-acetylglucosamine)-L-alanyl-D-glutamyl-L-lysyl-D-alanyl-D-alanine => ADP + H+ + phosphate + Undecaprenyl-diphospho-N-acetylmuramoyl-(N-acetylglucosamine)-L-alanyl-D-glutaminyl-L-lysyl-D-alanyl-D-alanine | cytosol | 6.3.1.2 | HMPREF1167_RS16830 | -
Hexadecanoyl(palmitoyl)-glycerol-3-phosphate O-acyltransferase | Glycerol 3-phosphate + fa6coa,Iso-C16:0 CoA Isohexadecanoyl-CoA <=> 1-hexadecanoyl-sn-glycerol 3-phosphate + CoA | cytosol | - | (WP_041202163.1 or HMPREF1167_RS16465) or (HMPREF1167_RS07745 and HMPREF1167_RS00220) | -
phosphoglucosamine mutase | D-Glucosamine 1-phosphate <=> D-Glucosamine 6-phosphate | cytosol | 5.4.2.10 | 1073382.3.2901_3.peg | -
Polyglycerol-phosphate alpha-glucosyltransferase | Prenol-45n teichoic acid + 45 UDPglucose <=> 45 H+ + Prenol-45n teichoic acid-glucose substituted + 45 UDP | cytosol | - | HMPREF1167_RS12530 | -
Stearoyl-glycerol-3-phosphate O-acyltransferase | Glycerol 3-phosphate + Stearoyl-CoA (n-C18:0CoA) => 1-octadecanoyl-sn-glycerol 3-phosphate + CoA | cytosol | - | (HMPREF1167_RS16465 or WP_041202163.1) or (HMPREF1167_RS00220 and HMPREF1167_RS07745) | -
Tetradecanoyl-CoA(myristoyl)-glycerol-3-phosphate O-acyltransferase | Glycerol 3-phosphate + Tetradecanoyl-CoA (n-C14:0CoA) <=> 1-tetradecanoyl-sn-glycerol 3-phosphate + CoA | cytosol | - | (HMPREF1167_RS16465 or WP_041202163.1) or (HMPREF1167_RS07745 and HMPREF1167_RS00220) | -
DTDP-4-Dehydrorhamnose 3, 5-Epimerase | dTDP-4-dehydro-6-deoxy-alpha-D-glucose(2-) => dTDP-4-dehydro-6-deoxy-L-mannose(2-) | cytosol | 5.1.3.13 | HMPREF1167_RS12650 or WP_005338097.1 | -
Myristoyl-lipoteichoic acid synthesis n=24 linked glucose substituted | Myristoyllipoteichoic acid (n=24), linked, unsubstituted + 24 UDPglucose <=> 24 H+ + Myristoyllipoteichoic acid (n=24), linked, glucose substituted + 24 UDP | cytosol | - | HMPREF1167_RS12530 | -
Palmitoyl-lipoteichoic acid synthesis n=24 linked glucose substituted | Palmitoyllipoteichoic acid (n=24), linked, unsubstituted + 24 UDPglucose <=> 24 H+ + Palmitoyllipoteichoic acid (n=24), linked, glucose substituted + 24 UDP | cytosol | - | HMPREF1167_RS12530 | -
Stearoyl-lipoteichoic acsd synthesis n=24 linked glucose substituted | Stearoyllipoteichoic acid (n=24), linked, unsubstituted + 24 UDPglucose <=> 24 H+ + Stearoyllipoteichoic acid (n=24), linked, glucose substituted + 24 UDP | cytosol | - | HMPREF1167_RS12530 | -
Anteisopentadecanoyl-lipoteichoic acid synthesis n=24 linked glucose substituted | Anteisopentadecanoyllipoteichoic acid (n=24), linked, unsubstituted + 24 UDPglucose <=> Anteisopentadecanoyllipoteichoic acid (n=24), linked, glucose substituted + 24 H+ + 24 UDP | cytosol | - | HMPREF1167_RS12530 | -
Anteisoheptadecanoyl-lipoteichoic acid synthesis n=24 linked glucose substituted | Anteisoheptadecanoyllipoteichoic acid (n=24), linked, unsubstituted + 24 UDPglucose <=> Anteisoheptadecanoyllipoteichoic acid (n=24), linked, glucose substituted + 24 H+ + 24 UDP | cytosol | - | HMPREF1167_RS12530 | -
Isotetradecanoyl-lipoteichoic acid synthesis n=24 linked glucose substituted | Isotetradecanoyllipoteichoic acid (n=24), linked, unsubstituted + 24 UDPglucose <=> 24 H+ + Isotetradecanoyllipoteichoic acid (n=24), linked, glucose substituted + 24 UDP | cytosol | - | HMPREF1167_RS12530 | -
Isopentadecanoyl-lipoteichoic acid synthesis n=24 linked glucose substituted | Isopentadecanoyllipoteichoic acid (n=24), linked, unsubstituted + 24 UDPglucose <=> 24 H+ + Isopentadecanoyllipoteichoic acid (n=24), linked, glucose substituted + 24 UDP | cytosol | - | HMPREF1167_RS12530 | -
Isohexadecanoyl-lipoteichoic acid synthesis n=24 linked glucose substituted | Isohexadecanoyllipoteichoic acid (n=24), linked, unsubstituted + 24 UDPglucose <=> 24 H+ + Isohexadecanoyllipoteichoic acid (n=24), linked, glucose substituted + 24 UDP | cytosol | - | HMPREF1167_RS12530 | -
Isoheptadecanoyl-lipoteichoic acid synthesis n=24 linked glucose substituted | Isoheptadecanoyllipoteichoic acid (n=24), linked, unsubstituted + 24 UDPglucose <=> 24 H+ + Isoheptadecanoyllipoteichoic acid (n=24), linked, glucose substituted + 24 UDP | cytosol | - | HMPREF1167_RS12530 | -
myristoyl-lipoteichoic acid synthesis (n=24), linked, N-acetylglucosamine substituted | Myristoyllipoteichoic acid (n=24), linked, unsubstituted + 24 UDP-N-acetyl-alpha-D-glucosamine(2-) <=> 24 H+ + Myristoyllipoteichoic acid (n=24), linked, N-acetyl-D-glucosamine + 24 UDP | cytosol | 2.7.8.- | HMPREF1167_RS12550 | -
palmitoyl-lipoteichoic acid synthesis (n=24), linked, N-acetylglucosamine substituted | Palmitoyllipoteichoic acid (n=24), linked, unsubstituted + 24 UDP-N-acetyl-alpha-D-glucosamine(2-) <=> 24 H+ + Palmitoyllipoteichoic acid (n=24), linked, N-acetyl-D-glucosamine + 24 UDP | cytosol | 2.7.8.- | HMPREF1167_RS12550 | -
stearoyl-lipoteichoic acid synthesis (n=24), linked, N-acetylglucosamine substituted | Stearoyllipoteichoic acid (n=24), linked, unsubstituted + 24 UDP-N-acetyl-alpha-D-glucosamine(2-) <=> 24 H+ + Stearoyllipoteichoic acid (n=24), linked, N-acetyl-D-glucosamine + 24 UDP | cytosol | 2.7.8.- | HMPREF1167_RS12550 | -
anteisopentadecanoyl-lipoteichoic acid synthesis (n=24), linked, N-acetylglucosamine substituted | Anteisopentadecanoyllipoteichoic acid (n=24), linked, unsubstituted + 24 UDP-N-acetyl-alpha-D-glucosamine(2-) <=> Anteisopentadecanoyllipoteichoic acid (n=24), linked, N-acetyl-D-glucosamine + 24 H+ + 24 UDP | cytosol | 2.7.8.- | HMPREF1167_RS12550 | -
anteisoheptadecanoyl-lipoteichoic acid synthesis (n=24), linked, N-acetylglucosamine substituted | Anteisoheptadecanoyllipoteichoic acid (n=24), linked, unsubstituted + 24 UDP-N-acetyl-alpha-D-glucosamine(2-) <=> Anteisoheptadecanoyllipoteichoic acid (n=24), linked, N-acetyl-D-glucosamine + 24 H+ + 24 UDP | cytosol | 2.7.8.- | HMPREF1167_RS12550 | -
isotetradecanoyl-lipoteichoic acid synthesis (n=24), linked, N-acetylglucosamine substituted | Isotetradecanoyllipoteichoic acid (n=24), linked, unsubstituted + 24 UDP-N-acetyl-alpha-D-glucosamine(2-) <=> 24 H+ + Isotetradecanoyllipoteichoic acid (n=24), linked, N-acetyl-D-glucosamine + 24 UDP | cytosol | 2.7.8.- | HMPREF1167_RS12550 | -
isopentadecanoyl-lipoteichoic acid synthesis (n=24), linked, N-acetylglucosamine substituted | Isopentadecanoyllipoteichoic acid (n=24), linked, unsubstituted + 24 UDP-N-acetyl-alpha-D-glucosamine(2-) <=> 24 H+ + Isopentadecanoyllipoteichoic acid (n=24), linked, N-acetyl-D-glucosamine + 24 UDP | cytosol | 2.7.8.- | HMPREF1167_RS12550 | -
isohexadecanoyl-lipoteichoic acid synthesis (n=24), linked, N-acetylglucosamine substituted | Isohexadecanoyllipoteichoic acid (n=24), linked, unsubstituted + 24 UDP-N-acetyl-alpha-D-glucosamine(2-) <=> 24 H+ + Isohexadecanoyllipoteichoic acid (n=24), linked, N-acetyl-D-glucosamine + 24 UDP | cytosol | 2.7.8.- | HMPREF1167_RS12550 | -
isoheptadecanoyl-lipoteichoic acid synthesis (n=24), linked, N-acetylglucosamine substituted | Isoheptadecanoyllipoteichoic acid (n=24), linked, unsubstituted + 24 UDP-N-acetyl-alpha-D-glucosamine(2-) <=> 24 H+ + Isoheptadecanoyllipoteichoic acid (n=24), linked, N-acetyl-D-glucosamine + 24 UDP | cytosol | 2.7.8.- | HMPREF1167_RS12550 | -
UDP-N-acetylenolpyruvoylglucosamine reductase | H+ + NADPH + UDP-N-acetyl-3-O-(1-carboxyvinyl)-D-glucosamine => NADP+ + UDP-N-acetylmuramate | cytosol | 1.1.1.158 | HMPREF1167_RS17220 or WP_005339864.1 | -
UDP-N-acetylmuramoyl-L-alanine synthetase | L-alanine + ATP + UDP-N-acetylmuramate => ADP + H+ + phosphate + UDP-N-acetylmuramoyl-L-alanine | cytosol | 6.3.2.8 | HMPREF1167_RS07930 or bioD | -
UDP-N-acetylmuramoyl-L-alanyl-D-glutamate synthetase | ATP + D-Glutamate + UDP-N-acetylmuramoyl-L-alanine => ADP + H+ + phosphate + UDP-N-acetylmuramoyl-L-alanyl-D-glutamate | cytosol | 6.3.2.9 | HMPREF1167_RS07945 | -
UDP-N-acetylmuramoyl-L-alanyl-D-glutamate:L-lysine ligase | ATP + L-lysine + UDP-N-acetylmuramoyl-L-alanyl-D-glutamate <=> ADP + H+ + phosphate + UDP-N-acetylmuramoyl-L-alanyl-alpha-D-glutamyl-L-lysine | cytosol | - | WP_005337635.1 or HMPREF1167_RS11605 | -
UDP-N-acetylmuramoyl-L-alanyl-D-glutamyl-meso-2,6-diaminopimelate synthetase | meso-2,6-Diaminoheptanedioate + ATP + UDP-N-acetylmuramoyl-L-alanyl-D-glutamate => ADP + H+ + phosphate + UDP-N-acetylmuramoyl-L-alanyl-D-gamma-glutamyl-meso-2,6-diaminopimelate | cytosol | 6.3.2.13 | HMPREF1167_RS07960 | -
UDP-N-acetylmuramoyl-L-alanyl-D-glutamyl-meso-2,6-diaminopimeloyl-D-alanyl-D-alanine synthetase | D-Alanyl-D-alanine + ATP + UDP-N-acetylmuramoyl-L-alanyl-D-gamma-glutamyl-meso-2,6-diaminopimelate => ADP + H+ + phosphate + UDP-N-acetylmuramoyl-L-alanyl-D-glutamyl-meso-2,6-diaminopimeloyl-D-alanyl-D-alanine | cytosol | 6.3.2.15 | - | -
phospho-N-acetylmuramoyl-pentapeptide-transferase (meso-2,6-diaminopimelate) | Undecaprenyl phosphate + UDP-N-acetylmuramoyl-L-alanyl-D-glutamyl-meso-2,6-diaminopimeloyl-D-alanyl-D-alanine => Undecaprenyl-diphospho-N-acetylmuramoyl-L-alanyl-D-glutamyl-meso-2,6-diaminopimeloyl-D-alanyl-D-alanine + UMP | cytosol | 2.7.8.13 | WP_005336158.1 or HMPREF1167_RS07950 | -
UDP-N-acetylglucosamine-N-acetylmuramyl-(pentapeptide)pyrophosphoryl-undecaprenol N-acetylglucosamine transferase | UDP-N-acetyl-alpha-D-glucosamine(2-) + Undecaprenyl-diphospho-N-acetylmuramoyl-L-alanyl-D-glutamyl-meso-2,6-diaminopimeloyl-D-alanyl-D-alanine => H+ + Undecaprenyl-diphospho-N-acetylmuramoyl-(N-acetylglucosamine)-L-ala-D-glu-meso-2,6-diaminopimeloyl-D-ala-D-ala + UDP | cytosol | 2.4.1.227 | WP_005336151.1 or HMPREF1167_RS07935 | -
glutamine synthetase (uaagmda) | ATP + Ammonium + Undecaprenyl-diphospho-N-acetylmuramoyl-(N-acetylglucosamine)-L-ala-D-glu-meso-2,6-diaminopimeloyl-D-ala-D-ala => ADP + H+ + phosphate + Undecaprenyl-diphospho-N-acetylmuramoyl-(N-acetylglucosamine)-L-alanyl-D-glutaminyl-meso-2,6-diaminopimeloyl-D-alanyl-D-alanine | cytosol | 6.3.1.2 | HMPREF1167_RS16830 | -
Peptidoglycan subunit synthesis | Peptidoglycan polymer (n-1 subunits) + H+ + Undecaprenyl-diphospho-N-acetylmuramoyl-(N-acetylglucosamine)-L-ala-D-glu-meso-2,6-diaminopimeloyl-D-ala-D-ala => Peptidoglycan polymer (n subunits) + CO2 + Undecaprenyl diphosphate | cytosol | - | HMPREF1167_RS06445 or HMPREF1167_RS04750 | -
undecaprenyl-diphosphatase | H2O + Undecaprenyl diphosphate => H+ + phosphate + Undecaprenyl phosphate | cytosol | 3.6.1.27 | HMPREF1167_RS19710 or WP_005340763.1 | -
UDP-N-acetylglucosamine:undecaprenylphosphate N-acetylglucosamine -1-phosphate transferase | UDP-N-acetyl-alpha-D-glucosamine(2-) + Undecaprenyl phosphate => UMP + Undecaprenyl diphospho N-acetyl-glucosamine | cytosol | 2.7.8.33 | HMPREF1167_RS12550 | -
phospho-N-acetylmuramoyl-pentapeptide-transferase (gamma-glutamate) | UDP-N-acetylmuramoyl-L-alanyl-gamma-D-glutamyl-L-lysyl-D-alanyl-D-alanine + Undecaprenyl phosphate => Undecaprenyl-diphospho-N-acetylmuramoyl-L-alanyl-gamma-D-glutamyl-L-lysyl-D-alanyl-D-alanine + UMP | cytosol | 2.7.8.13 | WP_005336158.1 or HMPREF1167_RS07950 | -
UDP-N-acetylglucosamine-N-acetylmuramyl-(pentapeptide)pyrophosphoryl-undecaprenol N-acetylglucosamine transferase | Undecaprenyl-diphospho-N-acetylmuramoyl-L-alanyl-gamma-D-glutamyl-L-lysyl-D-alanyl-D-alanine + UDP-N-acetyl-alpha-D-glucosamine(2-) => H+ + Undecaprenyl-diphospho-N-acetylmuramoyl-(N-acetylglucosamine)-L-alanyl-gamma-D-glutamyl-L-lysyl-D-alanyl-D-alanine + UDP | cytosol | 2.4.1.227 | WP_005336151.1 or HMPREF1167_RS07935 | -
glutamine synthetase (uaaGgla) | ATP + Ammonium + Undecaprenyl-diphospho-N-acetylmuramoyl-(N-acetylglucosamine)-L-alanyl-gamma-D-glutamyl-L-lysyl-D-alanyl-D-alanine => ADP + H+ + phosphate + Undecaprenyl-diphospho-N-acetylmuramoyl-(N-acetylglucosamine)-L-alanyl-D-isoglutaminyl-L-lysyl-D-alanyl-D-alanine | cytosol | 6.3.1.2 | HMPREF1167_RS16830 | -
Undecaprenyl diphosphate synthase | Farnesyl diphosphate + 8 Isopentenyl diphosphate => 8 Diphosphate + Undecaprenyl diphosphate | cytosol | 2.5.1.31 | HMPREF1167_RS13935 | -
URFGTT | 2-Octaprenyl-6-methoxy-1,4-benzoquinone + S-Adenosyl-L-methionine => 2-Octaprenyl-3-methyl-6-methoxy-1,4-benzoquinone + S-Adenosyl-L-homocysteine + H+ | cytosol | 2.1.1.- | 1073382.3.3201_13.peg | -

Genes: HMPREF1167_RS12550, WP_005337635.1, HMPREF1167_RS11605, WP_005336158.1, HMPREF1167_RS07950, WP_005334624.1, HMPREF1167_RS03755, WP_041202153.1, HMPREF1167_RS01705, HMPREF1167_RS06555, HMPREF1167_RS19765, 1073382.3.3182_5_4.peg, HMPREF1167_RS16830, WP_041202163.1, HMPREF1167_RS16465, HMPREF1167_RS07745, HMPREF1167_RS00220, HMPREF1167_RS06445, HMPREF1167_RS04750, 1073382.3.2901_3.peg, HMPREF1167_RS12530, HMPREF1167_RS12650, WP_005338097.1, HMPREF1167_RS07960, WP_005336151.1, HMPREF1167_RS07935, HMPREF1167_RS07945, HMPREF1167_RS07930, bioD, HMPREF1167_RS17220, WP_005339864.1, HMPREF1167_RS19710, WP_005340763.1, HMPREF1167_RS13935, 1073382.3.3201_13.peg